Reactions with no subsystem in an organism or community that the file does not name
Subsystem of Flavobacterium_sp_S21_bc17_testmultiplegenomes (TheMEMOLab/SalmonMicrobialGenomeAtlas_SMGA), a genome-scale metabolic model of an organism or community that the file does not name. It holds 17 reactions and 40 genes.

reaction | equation | compartment | EC | gene rule | PMID
arsenate reductase | arsenate + 2 Reduced glutathione → arsenite + Oxidized glutathione + H2O | cytosol | 1.20.4.1 | Flavobacterium_sp._S21_bc17__testmultiplegenomes.RAST.CDS.3571 | -
ATP synthase (four protons for one ATP) | ADP [cytosol] + 4 H+ [extracellular space] + phosphate [cytosol] ⇌ ATP [cytosol] + H2O [cytosol] + 3 H+ [cytosol] | several | 3.6.3.14 | Flavobacterium_sp._S21_bc17__testmultiplegenomes.RAST.CDS.3666 or Flavobacterium_sp._S21_bc17__testmultiplegenomes.RAST.CDS.3667 or (Flavobacterium_sp._S21_bc17__testmultiplegenomes.RAST.CDS.3665 and Flavobacterium_sp._S21_bc17__testmultiplegenomes.RAST.CDS.3921 and Flavobacterium_sp._S21_bc17__testmultiplegenomes.RAST.CDS.3670 and Flavobacterium_sp._S21_bc17__testmultiplegenomes.RAST.CDS.3663 and Flavobacterium_sp._S21_bc17__testmultiplegenomes.RAST.CDS.3664 and Flavobacterium_sp._S21_bc17__testmultiplegenomes.RAST.CDS.3922) or Flavobacterium_sp._S21_bc17__testmultiplegenomes.RAST.CDS.3668 | -
cytochrome-c oxidase (2 protons) | 2 Ferrocytochrome C + 2 H+ + 0.5 O2 → 2 Ferricytochrome c + H2O | cytosol | - | Flavobacterium_sp._S21_bc17__testmultiplegenomes.RAST.CDS.3285 or Flavobacterium_sp._S21_bc17__testmultiplegenomes.RAST.CDS.3286 or Flavobacterium_sp._S21_bc17__testmultiplegenomes.RAST.CDS.3272 or Flavobacterium_sp._S21_bc17__testmultiplegenomes.RAST.CDS.3271 | -
cytochrome oxidase bd (ubiquinol-8: 2 protons) | 2 H+ [cytosol] + 0.5 O2 [cytosol] + Ubiquinol-8 [cytosol] → H2O [cytosol] + 2 H+ [extracellular space] + Ubiquinone-8 [cytosol] | several | - | (Flavobacterium_sp._S21_bc17__testmultiplegenomes.RAST.CDS.2357 and Flavobacterium_sp._S21_bc17__testmultiplegenomes.RAST.CDS.2356) or Flavobacterium_sp._S21_bc17__testmultiplegenomes.RAST.CDS.3491 | -
hydrogenase (ubiquinone-8: 2 protons) | Hydrogen [cytosol] + 2 H+ [cytosol] + Ubiquinone-8 [cytosol] → 2 H+ [extracellular space] + Ubiquinol-8 [cytosol] | several | - | Flavobacterium_sp._S21_bc17__testmultiplegenomes.RAST.CDS.2357 | -
NADH dehydrogenase (ubiquinone-8 ) | H+ + NADH + Ubiquinone-8 → NAD+ + Ubiquinol-8 | cytosol | - | (Flavobacterium_sp._S21_bc17__testmultiplegenomes.RAST.CDS.1741 or Flavobacterium_sp._S21_bc17__testmultiplegenomes.RAST.CDS.2743) or Flavobacterium_sp._S21_bc17__testmultiplegenomes.RAST.CDS.567 or Flavobacterium_sp._S21_bc17__testmultiplegenomes.RAST.CDS.2413 | -
NADH dehydrogenase (ubiquinone-8 & 3.5 protons) | 4.5 H+ [cytosol] + NADH [cytosol] + Ubiquinone-8 [cytosol] → 3.5 H+ [extracellular space] + NAD+ [cytosol] + Ubiquinol-8 [cytosol] | several | 1.6.5.3 | Flavobacterium_sp._S21_bc17__testmultiplegenomes.RAST.CDS.23 and Flavobacterium_sp._S21_bc17__testmultiplegenomes.RAST.CDS.21 and Flavobacterium_sp._S21_bc17__testmultiplegenomes.RAST.CDS.17 and Flavobacterium_sp._S21_bc17__testmultiplegenomes.RAST.CDS.16 and Flavobacterium_sp._S21_bc17__testmultiplegenomes.RAST.CDS.12 and Flavobacterium_sp._S21_bc17__testmultiplegenomes.RAST.CDS.19 and Flavobacterium_sp._S21_bc17__testmultiplegenomes.RAST.CDS.24 and Flavobacterium_sp._S21_bc17__testmultiplegenomes.RAST.CDS.13 and Flavobacterium_sp._S21_bc17__testmultiplegenomes.RAST.CDS.20 and Flavobacterium_sp._S21_bc17__testmultiplegenomes.RAST.CDS.15 and Flavobacterium_sp._S21_bc17__testmultiplegenomes.RAST.CDS.22 and Flavobacterium_sp._S21_bc17__testmultiplegenomes.RAST.CDS.18 and Flavobacterium_sp._S21_bc17__testmultiplegenomes.RAST.CDS.25 and Flavobacterium_sp._S21_bc17__testmultiplegenomes.RAST.CDS.14 | -
NADH dehydrogenase (demethylmenaquinone-8 & 0 protons) | 2-Demethylmenaquinone 8 + H+ + NADH → 2-Demethylmenaquinol 8 + NAD+ | cytosol | - | Flavobacterium_sp._S21_bc17__testmultiplegenomes.RAST.CDS.1741 or Flavobacterium_sp._S21_bc17__testmultiplegenomes.RAST.CDS.2743 | -
Nitrate reductase (Ubiquinol-8) | 2 H+ [cytosol] + Nitrate [cytosol] + Ubiquinol-8 [cytosol] → H2O [cytosol] + 2 H+ [extracellular space] + Nitrite [cytosol] + Ubiquinone-8 [cytosol] | several | - | Flavobacterium_sp._S21_bc17__testmultiplegenomes.RAST.CDS.1046 | -
nitrite Reductase (NADH) | 5 H+ + 3 NADH + Nitrite → 2 H2O + 3 NAD+ + Ammonium | cytosol | 1.7.1.15, 1.7.1.4 | Flavobacterium_sp._S21_bc17__testmultiplegenomes.RAST.CDS.1097 or (Flavobacterium_sp._S21_bc17__testmultiplegenomes.RAST.CDS.1046 and (Flavobacterium_sp._S21_bc17__testmultiplegenomes.RAST.CDS.1059 or Flavobacterium_sp._S21_bc17__testmultiplegenomes.RAST.CDS.1058)) | -
Nitrite reductase (NADP) | 5 H+ + 3 NADPH + Nitrite → 2 H2O + 3 NADP+ + Ammonium | cytosol | 1.7.1.4 | Flavobacterium_sp._S21_bc17__testmultiplegenomes.RAST.CDS.1097 or (Flavobacterium_sp._S21_bc17__testmultiplegenomes.RAST.CDS.1058 or Flavobacterium_sp._S21_bc17__testmultiplegenomes.RAST.CDS.1059) | -
polyphosphate kinase | ATP + Diphosphate → ADP + triphosphate(5-) | cytosol | - | Flavobacterium_sp._S21_bc17__testmultiplegenomes.RAST.CDS.2829 | -
polyphosphate kinase | ATP + phosphate ⇌ ADP + Diphosphate | cytosol | - | Flavobacterium_sp._S21_bc17__testmultiplegenomes.RAST.CDS.2829 | -
cytochrome oxidase bd (menaquinol-8: 2 protons) | 2 H+ [cytosol] + Menaquinol 8 [cytosol] + 0.5 O2 [cytosol] → H2O [cytosol] + 2 H+ [extracellular space] + Menaquinone 8 [cytosol] | several | - | Flavobacterium_sp._S21_bc17__testmultiplegenomes.RAST.CDS.3491 or Flavobacterium_sp._S21_bc17__testmultiplegenomes.RAST.CDS.2356 or Flavobacterium_sp._S21_bc17__testmultiplegenomes.RAST.CDS.2357 | -
NADH dehydrogenase (menaquinone-8 & 0 protons) | H+ + Menaquinone 8 + NADH → Menaquinol 8 + NAD+ | cytosol | - | Flavobacterium_sp._S21_bc17__testmultiplegenomes.RAST.CDS.1741 or Flavobacterium_sp._S21_bc17__testmultiplegenomes.RAST.CDS.2743 | -
Nitrate reductase (Menaquinol-8) | 2 H+ [cytosol] + Menaquinol 8 [cytosol] + Nitrate [cytosol] → H2O [cytosol] + 2 H+ [extracellular space] + Menaquinone 8 [cytosol] + Nitrite [cytosol] | several | - | Flavobacterium_sp._S21_bc17__testmultiplegenomes.RAST.CDS.1046 or (Flavobacterium_sp._S21_bc17__testmultiplegenomes.RAST.CDS.1059 or Flavobacterium_sp._S21_bc17__testmultiplegenomes.RAST.CDS.1058) | -
bio1 | 0.00280616 10-Formyltetrahydrofolate + 0.00280616 2-Demethylmenaquinone 8 + 0.00280616 5-Methyltetrahydrofolate + 0.00280616 acyl carrier protein + 0.0250106 Peptidoglycan polymer (n subunits) + 0.00280616 Adenosylcobalamin + 0.427934 L-alanine + 0.00280616 S-Adenosyl-L-methionine + 0.246697 L-arginine + 0.200831 L-asparagine + 0.200831 L-aspartate + 40.1102 ATP + 0.00280616 Biotin + 0.00280616 calcium(2+) + 0.00280616 Chloride + 0.0311453 cardiolipin (tetraoctadecanoyl, n-C18:0) + 0.00280616 CoA + 0.00280616 Co2+ + 0.0250106 core oligosaccharide lipid A + 0.0841036 CTP + 0.00280616 Cu2+ + 0.0761465 L-cysteine + 0.0213753 dATP + 0.0106716 dCTP + 0.0106716 dGTP + DNA replication + 0.0213753 dTTP + 0.00280616 FAD + 0.00280616 Fe2+ + 0.00280616 Fe3+ + 0.00280616 FMN + 0.219088 L-glutamine + 0.219088 L-glutamate + 0.50987 Glycine + 0.00280616 Reduced glutathione + 0.135407 GTP + 35.5403 H2O + 0.0792636 L-histidine + 0.241799 L-isoleucine + 0.00280616 potassium + 0.375389 L-leucine + 0.285438 L-lysine + 0.127801 L-methionine + 0.00280616 magnesium + 0.00280616 Mn2+ + 0.00280616 Menaquinone 8 + 0.00280616 NAD+ + 0.00280616 NADP+ + 0.0311453 phosphatidylethanolamine (dioctadecanoyl, n-C18:0) + 0.0311453 Phosphatidylglycerol (dioctadecanoyl, n-C18:0) + 0.154519 L-phenylalanine + 0.00280616 Protoheme + 0.184355 L-proline + Protein biosynthesis + 0.00280616 Putrescine + 0.00280616 Pyridoxal 5-phosphate + 0.00280616 Ubiquinone-8 + 0.00280616 Riboflavin + RNA transcription + 0.179456 L-serine + 0.00280616 Siroheme + 0.00280616 sulfate + 0.00280616 Spermidine + 0.00280616 5,6,7,8-Tetrahydrofolate + 0.00280616 Thiamine diphosphate + 0.211073 L-threonine + 0.0472019 L-tryptophan + 0.120677 L-tyrosine + 0.00280616 UDP-N-acetyl-alpha-D-glucosamine(2-) + 0.0250106 Undecaprenyl diphosphate + 0.0908319 UTP + 0.352233 L-valine + 0.00280616 Zinc → 0.0250106 Peptidoglycan polymer (n-1 subunits) + 40 ADP + 0.00280616 apoprotein + Produced biomass + 0.00280616 Cobinamide + 0.00280616 5,6-Dimethylbenzimidazole + 40 H+ + 39.9972 phosphate + 0.484612 Diphosphate | cytosol | - | - | -